A KEGG organism pathway
Organism: Escherichia coli K-12 MDS42 (Prokaryotes > Bacteria > Enterobacteria > Escherichia) (part 1 of 3)
The steps and any description are KEGG's general ones. This genome's genes are matched to them by orthology.

[Reaction sequence 1]
Step 1: L-Glutamate <=> L-Glutamyl-tRNA(Glu). tRNA(Glu) + L-Glutamate + ATP <=> L-Glutamyl-tRNA(Glu) + Diphosphate + AMP (R05578, EC 6.1.1.17). Catalysed by glutamyl-tRNA synthetase: gltX (ECMDS42_1950).
Step 2: L-Glutamyl-tRNA(Glu) <=> (S)-4-Amino-5-oxopentanoate. L-Glutamyl-tRNA(Glu) + NADPH + H+ <=> (S)-4-Amino-5-oxopentanoate + tRNA(Glu) + NADP+ (R04109, EC 1.2.1.70). Catalysed by glutamyl-tRNA reductase: hemA (ECMDS42_0997).
Step 3: (S)-4-Amino-5-oxopentanoate <=> 5-Aminolevulinate. 5-Aminolevulinate <=> (S)-4-Amino-5-oxopentanoate (R02272, EC 5.4.3.8). Catalysed by glutamate-1-semialdehyde 2,1-aminomutase: hemL (ECMDS42_0141).
Step 4: 5-Aminolevulinate <=> Porphobilinogen. 2 5-Aminolevulinate <=> Porphobilinogen + 2 H2O (R00036, EC 4.2.1.24). Catalysed by porphobilinogen synthase: hemB (ECMDS42_0280).
Step 5: Porphobilinogen <=> Hydroxymethylbilane. 4 Porphobilinogen + H2O <=> Hydroxymethylbilane + 4 Ammonia (R00084, EC 2.5.1.61). Catalysed by hydroxymethylbilane synthase: hemC (ECMDS42_3245).
Step 6: Hydroxymethylbilane <=> Uroporphyrinogen III. Hydroxymethylbilane <=> Uroporphyrinogen III + H2O (R03165, EC 4.2.1.75). Catalysed by uroporphyrinogen-III synthase: hemD (ECMDS42_3244).
Step 7: Uroporphyrinogen III <=> Coproporphyrinogen III. Uroporphyrinogen III <=> Coproporphyrinogen III + 4 CO2 (R03197, EC 4.1.1.37). Catalysed by uroporphyrinogen decarboxylase: hemE (ECMDS42_3435).
Step 8: Coproporphyrinogen III <=> Protoporphyrinogen IX. Coproporphyrinogen III + Oxygen <=> Protoporphyrinogen IX + 2 CO2 + 2 H2O (R03220, EC 1.3.3.3). Catalysed by coproporphyrinogen III oxidase: hemF (ECMDS42_1987). Alternatively: Coproporphyrinogen III + 2 S-Adenosyl-L-methionine <=> Protoporphyrinogen IX + 2 CO2 + 2 L-Methionine + 2 5'-Deoxyadenosine (R06895, EC 1.3.98.3). Catalysed by oxygen-independent coproporphyrinogen III oxidase: hemN (ECMDS42_3306).
Step 9: Protoporphyrinogen IX <=> Protoporphyrin. Protoporphyrinogen IX + 3 Quinone <=> Protoporphyrin + 3 Hydroquinone (R09489, EC 1.3.5.3). Catalysed by menaquinone-dependent protoporphyrinogen oxidase: hemG (ECMDS42_3288).
Step 10: Protoporphyrin <=> Heme. Protoporphyrin + Fe2+ <=> Heme + 2 H+ (R00310, EC 4.98.1.1). Catalysed by protoporphyrin/coproporphyrin ferrochelatase: hemH (ECMDS42_0374).

[Reaction sequence 2]
Step 1: Pyruvate <=> (S)-2-Acetolactate. (S)-2-Acetolactate + CO2 <=> 2 Pyruvate (R00226, EC 2.2.1.6). Catalysed by acetolactate synthase I/II/III large subunit: ilvI (ECMDS42_0071), ilvB (ECMDS42_3106); acetolactate synthase I/III small subunit: ilvH (ECMDS42_0072), ilvN (ECMDS42_3105); acetolactate synthase II small subunit: ilvM (ECMDS42_3207).
Step 2: (S)-2-Acetolactate <=> 3-Hydroxy-3-methyl-2-oxobutanoic acid (R05071, EC 1.1.1.86). Catalysed by ketol-acid reductoisomerase: ilvC (ECMDS42_3212).
Step 3: 3-Hydroxy-3-methyl-2-oxobutanoic acid <=> (R)-2,3-Dihydroxy-3-methylbutanoate. (R)-2,3-Dihydroxy-3-methylbutanoate + NADP+ <=> 3-Hydroxy-3-methyl-2-oxobutanoic acid + NADPH + H+ (R04440, EC 1.1.1.86). Catalysed by ketol-acid reductoisomerase: ilvC.
* Alternative to steps 2-3: (S)-2-Acetolactate => (R)-2,3-Dihydroxy-3-methylbutanoate. (R)-2,3-Dihydroxy-3-methylbutanoate + NADP+ <=> (S)-2-Acetolactate + NADPH + H+ (R04439, EC 1.1.1.86). Catalysed by ketol-acid reductoisomerase: ilvC.
Step 4: (R)-2,3-Dihydroxy-3-methylbutanoate <=> 3-Methyl-2-oxobutanoic acid. (R)-2,3-Dihydroxy-3-methylbutanoate <=> 3-Methyl-2-oxobutanoic acid + H2O (R04441, EC 4.2.1.9). Catalysed by dihydroxy-acid dehydratase: ilvD (ECMDS42_3209).
Step 5: 3-Methyl-2-oxobutanoic acid <=> L-Valine. L-Valine + 2-Oxoglutarate <=> 3-Methyl-2-oxobutanoic acid + L-Glutamate (R01214, EC 2.6.1.42). Catalysed by branched-chain amino acid aminotransferase: ilvE (ECMDS42_3208).
Step 6: New starting compound: 2-Oxobutanoate <=> (S)-2-Aceto-2-hydroxybutanoate. Pyruvate + 2-Oxobutanoate <=> (S)-2-Aceto-2-hydroxybutanoate + CO2 (R08648, EC 2.2.1.6). Catalysed by acetolactate synthase I/II/III large subunit: ilvI, ilvB; acetolactate synthase I/III small subunit: ilvH, ilvN; acetolactate synthase II small subunit: ilvM.
Step 7: (S)-2-Aceto-2-hydroxybutanoate <=> (R)-3-Hydroxy-3-methyl-2-oxopentanoate (R05069, EC 1.1.1.86). Catalysed by ketol-acid reductoisomerase: ilvC.
Step 8: (R)-3-Hydroxy-3-methyl-2-oxopentanoate <=> (R)-2,3-Dihydroxy-3-methylpentanoate. (R)-2,3-Dihydroxy-3-methylpentanoate + NADP+ <=> (R)-3-Hydroxy-3-methyl-2-oxopentanoate + NADPH + H+ (R05068, EC 1.1.1.86). Catalysed by ketol-acid reductoisomerase: ilvC.
Step 9: (R)-2,3-Dihydroxy-3-methylpentanoate <=> (S)-3-Methyl-2-oxopentanoic acid. (R)-2,3-Dihydroxy-3-methylpentanoate <=> (S)-3-Methyl-2-oxopentanoic acid + H2O (R05070, EC 4.2.1.9). Catalysed by dihydroxy-acid dehydratase: ilvD.
Step 10: (S)-3-Methyl-2-oxopentanoic acid <=> L-Isoleucine. L-Isoleucine + 2-Oxoglutarate <=> (S)-3-Methyl-2-oxopentanoic acid + L-Glutamate (R02199, EC 2.6.1.42). Catalysed by branched-chain amino acid aminotransferase: ilvE.

[Reaction sequence 3]
Step 1: 5-Phospho-alpha-D-ribose 1-diphosphate <=> 1-(5-Phospho-D-ribosyl)-ATP. 1-(5-Phospho-D-ribosyl)-ATP + Diphosphate <=> ATP + 5-Phospho-alpha-D-ribose 1-diphosphate (R01071, EC 2.4.2.17). Catalysed by ATP phosphoribosyltransferase: hisG (ECMDS42_1633).
Step 2: 1-(5-Phospho-D-ribosyl)-ATP <=> Phosphoribosyl-AMP. 1-(5-Phospho-D-ribosyl)-ATP + H2O <=> Phosphoribosyl-AMP + Diphosphate (R04035, EC 3.6.1.31). Catalysed by phosphoribosyl-AMP cyclohydrolase / phosphoribosyl-ATP pyrophosphohydrolase: hisI (ECMDS42_1640).
Step 3: Phosphoribosyl-AMP <=> 5-(5-Phospho-D-ribosylaminoformimino)-1-(5-phosphoribosyl)-imidazole-4-carboxamide. Phosphoribosyl-AMP + H2O <=> 5-(5-Phospho-D-ribosylaminoformimino)-1-(5-phosphoribosyl)-imidazole-4-carboxamide (R04037, EC 3.5.4.19). Catalysed by phosphoribosyl-AMP cyclohydrolase / phosphoribosyl-ATP pyrophosphohydrolase: hisI.
Step 4: 5-(5-Phospho-D-ribosylaminoformimino)-1-(5-phosphoribosyl)-imidazole-4-carboxamide <=> N-(5'-Phospho-D-1'-ribulosylformimino)-5-amino-1-(5''-phospho-D-ribosyl)-4-imidazolecarboxamide (R04640, EC 5.3.1.16). Catalysed by phosphoribosylformimino-5-aminoimidazole carboxamide ribotide isomerase: hisA (ECMDS42_1638).
Step 5: N-(5'-Phospho-D-1'-ribulosylformimino)-5-amino-1-(5''-phospho-D-ribosyl)-4-imidazolecarboxamide <=> D-erythro-1-(Imidazol-4-yl)glycerol 3-phosphate. N-(5'-Phospho-D-1'-ribulosylformimino)-5-amino-1-(5''-phospho-D-ribosyl)-4-imidazolecarboxamide + L-Glutamine <=> D-erythro-1-(Imidazol-4-yl)glycerol 3-phosphate + 1-(5'-Phosphoribosyl)-5-amino-4-imidazolecarboxamide + L-Glutamate (R04558, EC 4.3.2.10). Catalysed by imidazole glycerol-phosphate synthase subunit HisF: hisF (ECMDS42_1639); imidazole glycerol-phosphate synthase subunit HisH: hisH (ECMDS42_1637).
Step 6: D-erythro-1-(Imidazol-4-yl)glycerol 3-phosphate <=> 3-(Imidazol-4-yl)-2-oxopropyl phosphate. D-erythro-1-(Imidazol-4-yl)glycerol 3-phosphate <=> 3-(Imidazol-4-yl)-2-oxopropyl phosphate + H2O (R03457, EC 4.2.1.19). Catalysed by imidazoleglycerol-phosphate dehydratase / histidinol-phosphatase: hisB (ECMDS42_1636).
Step 7: 3-(Imidazol-4-yl)-2-oxopropyl phosphate <=> L-Histidinol phosphate. L-Histidinol phosphate + 2-Oxoglutarate <=> 3-(Imidazol-4-yl)-2-oxopropyl phosphate + L-Glutamate (R03243, EC 2.6.1.9). Catalysed by histidinol-phosphate aminotransferase: hisC (ECMDS42_1635).
Step 8: L-Histidinol phosphate <=> L-Histidinol. L-Histidinol phosphate + H2O <=> L-Histidinol + Orthophosphate (R03013, EC 3.1.3.15). Catalysed by imidazoleglycerol-phosphate dehydratase / histidinol-phosphatase: hisB.
Step 9: L-Histidinol <=> L-Histidinal. L-Histidinol + NAD+ <=> L-Histidinal + NADH + H+ (R03012, EC 1.1.1.23). Catalysed by histidinol dehydrogenase: hisD (ECMDS42_1634).
Step 10: L-Histidinal <=> L-Histidine. L-Histidinal + H2O + NAD+ <=> L-Histidine + NADH + H+ (R01163, EC 1.1.1.23). Catalysed by histidinol dehydrogenase: hisD.

[Reaction sequence 4]
Step 1: GTP <=> 2,5-Diamino-6-(5-phospho-D-ribosylamino)pyrimidin-4(3H)-one. GTP + 4 H2O <=> Formate + 2,5-Diamino-6-(5-phospho-D-ribosylamino)pyrimidin-4(3H)-one + 2 Orthophosphate (R00425, EC 3.5.4.25). Catalysed by GTP cyclohydrolase II: ribA (ECMDS42_1075).
Step 2: 2,5-Diamino-6-(5-phospho-D-ribosylamino)pyrimidin-4(3H)-one <=> 5-Amino-6-(5'-phosphoribosylamino)uracil. 2,5-Diamino-6-(5-phospho-D-ribosylamino)pyrimidin-4(3H)-one + H2O <=> 5-Amino-6-(5'-phosphoribosylamino)uracil + Ammonia (R03459, EC 3.5.4.26). Catalysed by diaminohydroxyphosphoribosylaminopyrimidine deaminase / 5-amino-6-(5-phosphoribosylamino)uracil reductase: ribD (ECMDS42_0313).
Step 3: 5-Amino-6-(5'-phosphoribosylamino)uracil <=> 5-Amino-6-(5'-phospho-D-ribitylamino)uracil. 5-Amino-6-(5'-phospho-D-ribitylamino)uracil + NADP+ <=> 5-Amino-6-(5'-phosphoribosylamino)uracil + NADPH + H+ (R03458, EC 1.1.1.193). Catalysed by diaminohydroxyphosphoribosylaminopyrimidine deaminase / 5-amino-6-(5-phosphoribosylamino)uracil reductase: ribD.
Step 4: 5-Amino-6-(5'-phospho-D-ribitylamino)uracil <=> 5-Amino-6-(1-D-ribitylamino)uracil. 5-Amino-6-(5'-phospho-D-ribitylamino)uracil + H2O <=> 5-Amino-6-(1-D-ribitylamino)uracil + Orthophosphate (R07280, EC 3.1.3.104). Catalysed by FMN hydrolase / 5-amino-6-(5-phospho-D-ribitylamino)uracil phosphatase: ybjI (ECMDS42_0695); FMN hydrolase / 5-amino-6-(5-phospho-D-ribitylamino)uracil phosphatase: yigB (ECMDS42_3253).
Step 5: New starting compound: D-Ribulose 5-phosphate <=> L-3,4-Dihydroxybutan-2-one 4-phosphate. D-Ribulose 5-phosphate <=> L-3,4-Dihydroxybutan-2-one 4-phosphate + Formate (R07281, EC 4.1.99.12). Catalysed by 3,4-dihydroxy 2-butanone 4-phosphate synthase: ribB (ECMDS42_2516).
Step 6: 5-Amino-6-(1-D-ribitylamino)uracil + L-3,4-Dihydroxybutan-2-one 4-phosphate <=> 6,7-Dimethyl-8-(D-ribityl)lumazine. 5-Amino-6-(1-D-ribitylamino)uracil + L-3,4-Dihydroxybutan-2-one 4-phosphate <=> 6,7-Dimethyl-8-(D-ribityl)lumazine + 2 H2O + Orthophosphate (R04457, EC 2.5.1.78). Catalysed by 6,7-dimethyl-8-ribityllumazine synthase: ribE (ECMDS42_0314).
Step 7: 6,7-Dimethyl-8-(D-ribityl)lumazine <=> Riboflavin. 2 6,7-Dimethyl-8-(D-ribityl)lumazine <=> Riboflavin + 5-Amino-6-(1-D-ribitylamino)uracil (R00066, EC 2.5.1.9). Catalysed by riboflavin synthase: ribC (ECMDS42_1333).
Step 8: Riboflavin <=> FMN. ATP + Riboflavin <=> ADP + FMN (R00549, EC 2.7.1.26). Catalysed by riboflavin kinase / FMN adenylyltransferase: ribF (ECMDS42_0018).
Step 9: FMN <=> FAD. ATP + FMN <=> Diphosphate + FAD (R00161, EC 2.7.7.2). Catalysed by riboflavin kinase / FMN adenylyltransferase: ribF.

[Reaction sequence 5]
Step 1: Chorismate <=> Isochorismate (R01717, EC 5.4.4.2). Catalysed by isochorismate synthase: entC (ECMDS42_0454); menaquinone-specific isochorismate synthase: menF (ECMDS42_1836).
Step 2: Isochorismate <=> 2-Succinyl-5-enolpyruvyl-6-hydroxy-3-cyclohexene-1-carboxylate. Isochorismate + 2-Oxoglutarate <=> 2-Succinyl-5-enolpyruvyl-6-hydroxy-3-cyclohexene-1-carboxylate + CO2 (R08165, EC 2.2.1.9). Catalysed by 2-succinyl-5-enolpyruvyl-6-hydroxy-3-cyclohexene-1-carboxylate synthase: menD (ECMDS42_1835).
Step 3: 2-Succinyl-5-enolpyruvyl-6-hydroxy-3-cyclohexene-1-carboxylate <=> (1R,6R)-6-Hydroxy-2-succinylcyclohexa-2,4-diene-1-carboxylate. 2-Succinyl-5-enolpyruvyl-6-hydroxy-3-cyclohexene-1-carboxylate <=> (1R,6R)-6-Hydroxy-2-succinylcyclohexa-2,4-diene-1-carboxylate + Pyruvate (R08166, EC 4.2.99.20). Catalysed by 2-succinyl-6-hydroxy-2,4-cyclohexadiene-1-carboxylate synthase: yfbB (ECMDS42_1834).
Step 4: (1R,6R)-6-Hydroxy-2-succinylcyclohexa-2,4-diene-1-carboxylate <=> 2-Succinylbenzoate. 2-Succinylbenzoate + H2O <=> (1R,6R)-6-Hydroxy-2-succinylcyclohexa-2,4-diene-1-carboxylate (R04031, EC 4.2.1.113). Catalysed by o-succinylbenzoate synthase: menC (ECMDS42_1832).
Step 5: 2-Succinylbenzoate <=> 2-Succinylbenzoyl-CoA. ATP + 2-Succinylbenzoate + CoA <=> AMP + Diphosphate + 2-Succinylbenzoyl-CoA (R04030, EC 6.2.1.26). Catalysed by o-succinylbenzoate---CoA ligase: menE (ECMDS42_1831).
Step 6: 2-Succinylbenzoyl-CoA <=> 1,4-Dihydroxy-2-naphthoyl-CoA. 2-Succinylbenzoyl-CoA <=> 1,4-Dihydroxy-2-naphthoyl-CoA + H2O (R07263, EC 4.1.3.36). Catalysed by naphthoate synthase: menB (ECMDS42_1833).
Step 7: 1,4-Dihydroxy-2-naphthoyl-CoA <=> 1,4-Dihydroxy-2-naphthoate. 1,4-Dihydroxy-2-naphthoyl-CoA + H2O <=> 1,4-Dihydroxy-2-naphthoate + CoA (R07262, EC 3.1.2.28). Catalysed by 1,4-dihydroxy-2-naphthoyl-CoA hydrolase: ydiI (ECMDS42_1358).
Step 8: 1,4-Dihydroxy-2-naphthoate + all-trans-Polyprenyl diphosphate <=> Demethylmenaquinol. all-trans-Polyprenyl diphosphate + 1,4-Dihydroxy-2-naphthoate <=> Demethylmenaquinol + Diphosphate + CO2 (R10757, EC 2.5.1.74). Catalysed by 1,4-dihydroxy-2-naphthoate polyprenyltransferase: menA (ECMDS42_3368).
Step 9: Demethylmenaquinol <=> Menaquinol. Demethylmenaquinol + S-Adenosyl-L-methionine <=> Menaquinol + S-Adenosyl-L-homocysteine (R09736, EC 2.1.1.163). Catalysed by demethylmenaquinone methyltransferase / 2-methoxy-6-polyprenyl-1,4-benzoquinol methylase: ubiE (ECMDS42_3273).

[Reaction sequence 6]
Step 1: Chorismate <=> 4-Hydroxybenzoate. 4-Hydroxybenzoate + Pyruvate <=> Chorismate (R01302, EC 4.1.3.40). Catalysed by chorismate lyase: ubiC (ECMDS42_3477).
Step 2: 4-Hydroxybenzoate + all-trans-Polyprenyl diphosphate <=> 4-Hydroxy-3-polyprenylbenzoate. all-trans-Polyprenyl diphosphate + 4-Hydroxybenzoate <=> 4-Hydroxy-3-polyprenylbenzoate + Diphosphate (R05000, EC 2.5.1.39). Catalysed by 4-hydroxybenzoate polyprenyltransferase: ubiA (ECMDS42_3478).
Step 3: 4-Hydroxy-3-polyprenylbenzoate <=> 2-Polyprenylphenol. 2-Polyprenylphenol + CO2 <=> 4-Hydroxy-3-polyprenylbenzoate (R04985, EC 4.1.1.98). Catalysed by 4-hydroxy-3-polyprenylbenzoate decarboxylase: ubiD (ECMDS42_3281); flavin prenyltransferase: ubiX (ECMDS42_1882).
Step 4: 2-Polyprenylphenol <=> 2-Polyprenyl-6-hydroxyphenol. 2-Polyprenylphenol + NADPH + H+ + Oxygen <=> 2-Polyprenyl-6-hydroxyphenol + NADP+ + H2O (R08768, EC 1.14.13.240). Catalysed by 2-polyprenylphenol 6-hydroxylase: visC (ECMDS42_2405).
Step 5: 2-Polyprenyl-6-hydroxyphenol <=> 2-Polyprenyl-6-methoxyphenol. 2-Polyprenyl-6-hydroxyphenol + S-Adenosyl-L-methionine <=> 2-Polyprenyl-6-methoxyphenol + S-Adenosyl-L-homocysteine (R08769, EC 2.1.1.222). Catalysed by 2-polyprenyl-6-hydroxyphenyl methylase / 3-demethylubiquinone-9 3-methyltransferase: ubiG (ECMDS42_1801).
Step 6: 2-Polyprenyl-6-methoxyphenol <=> 2-Methoxy-6-all-trans-polyprenyl-1,4-benzoquinol. 2-Polyprenyl-6-methoxyphenol + Oxygen <=> 2-Methoxy-6-all-trans-polyprenyl-1,4-benzoquinol + H2O (R12658, EC 1.14.13.-). Catalysed by 2-octaprenyl-6-methoxyphenol hydroxylase: ubiH (ECMDS42_2406).
Step 7: 2-Methoxy-6-all-trans-polyprenyl-1,4-benzoquinol <=> 5-Methoxy-2-methyl-3-(all-trans-polyprenyl)benzene-1,4-diol. S-Adenosyl-L-methionine + 2-Methoxy-6-all-trans-polyprenyl-1,4-benzoquinol <=> S-Adenosyl-L-homocysteine + 5-Methoxy-2-methyl-3-(all-trans-polyprenyl)benzene-1,4-diol (R09737, EC 2.1.1.201). Catalysed by demethylmenaquinone methyltransferase / 2-methoxy-6-polyprenyl-1,4-benzoquinol methylase: ubiE.
Step 8: 5-Methoxy-2-methyl-3-(all-trans-polyprenyl)benzene-1,4-diol <=> 3-Demethylubiquinol. 5-Methoxy-2-methyl-3-(all-trans-polyprenyl)benzene-1,4-diol + Reduced acceptor + Oxygen <=> 3-Demethylubiquinol + Acceptor + H2O (R12067, EC 1.14.99.60). Catalysed by 3-demethoxyubiquinol 3-hydroxylase: ubiF (ECMDS42_0522).
Step 9: 3-Demethylubiquinol <=> Ubiquinol. S-Adenosyl-L-methionine + 3-Demethylubiquinol <=> S-Adenosyl-L-homocysteine + Ubiquinol (R12657, EC 2.1.1.64). Catalysed by 2-polyprenyl-6-hydroxyphenyl methylase / 3-demethylubiquinone-9 3-methyltransferase: ubiG.

[Reaction sequence 7]
Step 1: D-Glyceraldehyde 3-phosphate + Pyruvate <=> 1-Deoxy-D-xylulose 5-phosphate. Pyruvate + D-Glyceraldehyde 3-phosphate <=> 1-Deoxy-D-xylulose 5-phosphate + CO2 (R05636, EC 2.2.1.7). Catalysed by 1-deoxy-D-xylulose-5-phosphate synthase: dxs (ECMDS42_0319).
Step 2: 1-Deoxy-D-xylulose 5-phosphate <=> 2-C-Methyl-D-erythritol 4-phosphate. 2-C-Methyl-D-erythritol 4-phosphate + NADP+ <=> 1-Deoxy-D-xylulose 5-phosphate + NADPH + H+ (R05688, EC 1.1.1.267). Catalysed by 1-deoxy-D-xylulose-5-phosphate reductoisomerase: dxr (ECMDS42_0160).
Step 3: 2-C-Methyl-D-erythritol 4-phosphate <=> 4-(Cytidine 5'-diphospho)-2-C-methyl-D-erythritol. 2-C-Methyl-D-erythritol 4-phosphate + CTP <=> 4-(Cytidine 5'-diphospho)-2-C-methyl-D-erythritol + Diphosphate (R05633, EC 2.7.7.60). Catalysed by 2-C-methyl-D-erythritol 4-phosphate cytidylyltransferase: ispD (ECMDS42_2252).
Step 4: 4-(Cytidine 5'-diphospho)-2-C-methyl-D-erythritol <=> 2-Phospho-4-(cytidine 5'-diphospho)-2-C-methyl-D-erythritol. 4-(Cytidine 5'-diphospho)-2-C-methyl-D-erythritol + ATP <=> 2-Phospho-4-(cytidine 5'-diphospho)-2-C-methyl-D-erythritol + ADP (R05634, EC 2.7.1.148). Catalysed by 4-diphosphocytidyl-2-C-methyl-D-erythritol kinase: ispE (ECMDS42_0995).
Step 5: 2-Phospho-4-(cytidine 5'-diphospho)-2-C-methyl-D-erythritol <=> 2-C-Methyl-D-erythritol 2,4-cyclodiphosphate. 2-Phospho-4-(cytidine 5'-diphospho)-2-C-methyl-D-erythritol <=> 2-C-Methyl-D-erythritol 2,4-cyclodiphosphate + CMP (R05637, EC 4.6.1.12). Catalysed by 2-C-methyl-D-erythritol 2,4-cyclodiphosphate synthase: ispF (ECMDS42_2251).
Step 6: 2-C-Methyl-D-erythritol 2,4-cyclodiphosphate <=> 1-Hydroxy-2-methyl-2-butenyl 4-diphosphate. 2-C-Methyl-D-erythritol 2,4-cyclodiphosphate + 2 Reduced ferredoxin <=> 1-Hydroxy-2-methyl-2-butenyl 4-diphosphate + H2O + 2 Oxidized ferredoxin (R08689, EC 1.17.7.1). Catalysed by (E)-4-hydroxy-3-methylbut-2-enyl-diphosphate synthase: ispG (ECMDS42_2058). Alternatively: 1-Hydroxy-2-methyl-2-butenyl 4-diphosphate + H2O + Oxidized flavodoxin <=> 2-C-Methyl-D-erythritol 2,4-cyclodiphosphate + Reduced flavodoxin (R10859, EC 1.17.7.3). Catalysed by (E)-4-hydroxy-3-methylbut-2-enyl-diphosphate synthase: ispG.
Step 7: 1-Hydroxy-2-methyl-2-butenyl 4-diphosphate <=> Isopentenyl diphosphate. 1-Hydroxy-2-methyl-2-butenyl 4-diphosphate + 2 Reduced ferredoxin + 2 H+ <=> Isopentenyl diphosphate + 2 Oxidized ferredoxin + H2O (R05884, EC 1.17.7.4). Catalysed by 4-hydroxy-3-methylbut-2-en-1-yl diphosphate reductase: ispH (ECMDS42_0022).
Step 8: Isopentenyl diphosphate <=> Dimethylallyl diphosphate (R01123, EC 5.3.3.2). Catalysed by isopentenyl-diphosphate Delta-isomerase: idi (ECMDS42_2388).

[Reaction sequence 8]
Step 1: L-Glutamyl-tRNA(Glu) <=> (S)-4-Amino-5-oxopentanoate. Reaction R04109 (hemA), as in step 2 of reaction sequence 1.
Step 2: (S)-4-Amino-5-oxopentanoate <=> 5-Aminolevulinate. Reaction R02272 (hemL), as in step 3 of reaction sequence 1.
Step 3: 5-Aminolevulinate <=> Porphobilinogen. Reaction R00036 (hemB), as in step 4 of reaction sequence 1.
Step 4: Porphobilinogen <=> Hydroxymethylbilane. Reaction R00084 (hemC), as in step 5 of reaction sequence 1.
Step 5: Hydroxymethylbilane <=> Uroporphyrinogen III. Reaction R03165 (hemD), as in step 6 of reaction sequence 1.
Step 6: Uroporphyrinogen III <=> Precorrin 2. 2 S-Adenosyl-L-methionine + Uroporphyrinogen III <=> 2 S-Adenosyl-L-homocysteine + Precorrin 2 (R03194, EC 2.1.1.107). Catalysed by uroporphyrin-III C-methyltransferase / precorrin-2 dehydrogenase / sirohydrochlorin ferrochelatase: cysG (ECMDS42_2815); uroporphyrin-III C-methyltransferase: hemX (ECMDS42_3243).
Step 7: Precorrin 2 <=> Sirohydrochlorin. Precorrin 2 + NAD+ <=> Sirohydrochlorin + NADH + H+ (R03947, EC 1.3.1.76). Catalysed by uroporphyrin-III C-methyltransferase / precorrin-2 dehydrogenase / sirohydrochlorin ferrochelatase: cysG.
Step 8: Sirohydrochlorin <=> Siroheme. Siroheme + 2 H+ <=> Fe2+ + Sirohydrochlorin (R02864, EC 4.99.1.4). Catalysed by uroporphyrin-III C-methyltransferase / precorrin-2 dehydrogenase / sirohydrochlorin ferrochelatase: cysG.

[Reaction sequence 9]
Step 1: Chorismate <=> 4-Hydroxybenzoate. Reaction R01302 (ubiC), as in step 1 of reaction sequence 6.
Step 2: 4-Hydroxybenzoate + all-trans-Polyprenyl diphosphate <=> 4-Hydroxy-3-polyprenylbenzoate. Reaction R05000 (ubiA), as in step 2 of reaction sequence 6.
Step 3: 4-Hydroxy-3-polyprenylbenzoate <=> 2-Polyprenylphenol. Reaction R04985 (ubiD, ubiX), as in step 3 of reaction sequence 6.
Step 4: 2-Polyprenylphenol <=> 2-Polyprenyl-6-hydroxyphenol. 2-Polyprenylphenol + Prephenate + Acceptor <=> 2-Polyprenyl-6-hydroxyphenol + Phenylpyruvate + CO2 + Reduced acceptor (R13439, EC 1.97.1.15). Catalysed by 2-(all-trans-polyprenyl)phenol 6-hydroxylase (prephenate) UbiU: yhbU (ECMDS42_2625); 2-(all-trans-polyprenyl)phenol 6-hydroxylase (prephenate) UbiV: yhbV (ECMDS42_2626).
Step 5: 2-Polyprenyl-6-hydroxyphenol <=> 2-Polyprenyl-6-methoxyphenol. Reaction R08769 (ubiG), as in step 5 of reaction sequence 6.
Step 6: 2-Polyprenyl-6-methoxyphenol <=> 2-Methoxy-6-all-trans-polyprenyl-1,4-benzoquinol. 2-Polyprenyl-6-methoxyphenol + Prephenate + Acceptor <=> 2-Methoxy-6-all-trans-polyprenyl-1,4-benzoquinol + Phenylpyruvate + CO2 + Reduced acceptor (R13440, EC 1.97.1.15). Catalysed by 2-(all-trans-polyprenyl)phenol 6-hydroxylase (prephenate) UbiU: yhbU; 2-(all-trans-polyprenyl)phenol 6-hydroxylase (prephenate) UbiV: yhbV.
Step 7: 2-Methoxy-6-all-trans-polyprenyl-1,4-benzoquinol <=> 5-Methoxy-2-methyl-3-(all-trans-polyprenyl)benzene-1,4-diol. Reaction R09737 (ubiE), as in step 7 of reaction sequence 6.
Step 8: 5-Methoxy-2-methyl-3-(all-trans-polyprenyl)benzene-1,4-diol <=> 3-Demethylubiquinol. 5-Methoxy-2-methyl-3-(all-trans-polyprenyl)benzene-1,4-diol + Prephenate + Acceptor <=> 3-Demethylubiquinol + Phenylpyruvate + CO2 + Reduced acceptor (R13441, EC 1.97.1.15). Catalysed by 2-(all-trans-polyprenyl)phenol 6-hydroxylase (prephenate) UbiU: yhbU; 2-(all-trans-polyprenyl)phenol 6-hydroxylase (prephenate) UbiV: yhbV.
Step 9: 3-Demethylubiquinol <=> Ubiquinol. Reaction R12657 (ubiG), as in step 9 of reaction sequence 6.

[Reaction sequence 10]
Step 1: Phosphoenolpyruvate + D-Erythrose 4-phosphate <=> 2-Dehydro-3-deoxy-D-arabino-heptonate 7-phosphate. Phosphoenolpyruvate + D-Erythrose 4-phosphate + H2O <=> 2-Dehydro-3-deoxy-D-arabino-heptonate 7-phosphate + Orthophosphate (R01826, EC 2.5.1.54). Catalysed by 3-deoxy-7-phosphoheptulonate synthase: aroG (ECMDS42_0604), aroH (ECMDS42_1377), aroF (ECMDS42_2145).
Step 2: 2-Dehydro-3-deoxy-D-arabino-heptonate 7-phosphate <=> 3-Dehydroquinate. 2-Dehydro-3-deoxy-D-arabino-heptonate 7-phosphate <=> 3-Dehydroquinate + Orthophosphate (R03083, EC 4.2.3.4). Catalysed by 3-dehydroquinate synthase: aroB (ECMDS42_2835).
Step 3: 3-Dehydroquinate <=> 3-Dehydroshikimate. 3-Dehydroquinate <=> 3-Dehydroshikimate + H2O (R03084, EC 4.2.1.10). Catalysed by 3-dehydroquinate dehydratase I: aroD (ECMDS42_1366).
Step 4: 3-Dehydroshikimate <=> Shikimate. Shikimate + NADP+ <=> 3-Dehydroshikimate + NADPH + H+ (R02413, EC 1.1.1.25, 1.1.1.282). Catalysed by shikimate dehydrogenase: aroE (ECMDS42_2743); quinate/shikimate dehydrogenase: ydiB (ECMDS42_1365).
Step 5: Shikimate <=> Shikimate 3-phosphate. ATP + Shikimate <=> ADP + Shikimate 3-phosphate (R02412, EC 2.7.1.71). Catalysed by shikimate kinase: aroL (ECMDS42_0288), aroK (ECMDS42_2836).
Step 6: Shikimate 3-phosphate <=> 5-O-(1-Carboxyvinyl)-3-phosphoshikimate. Phosphoenolpyruvate + Shikimate 3-phosphate <=> Orthophosphate + 5-O-(1-Carboxyvinyl)-3-phosphoshikimate (R03460, EC 2.5.1.19). Catalysed by 3-phosphoshikimate 1-carboxyvinyltransferase: aroA (ECMDS42_0760).
Step 7: 5-O-(1-Carboxyvinyl)-3-phosphoshikimate <=> Chorismate. 5-O-(1-Carboxyvinyl)-3-phosphoshikimate <=> Chorismate + Orthophosphate (R01714, EC 4.2.3.5). Catalysed by chorismate synthase: aroC (ECMDS42_1900).

[Reaction sequence 11]
Step 1: Chorismate <=> Anthranilate. Chorismate + Ammonia <=> Anthranilate + Pyruvate + H2O (R00985, EC 4.1.3.27). Catalysed by anthranilate synthase component I: trpE (ECMDS42_1059); anthranilate synthase/phosphoribosyltransferase: trpD (ECMDS42_1058). Alternatively: Chorismate + L-Glutamine <=> Anthranilate + Pyruvate + L-Glutamate (R00986, EC 4.1.3.27). Catalysed by anthranilate synthase component I: trpE; anthranilate synthase/phosphoribosyltransferase: trpD.
Step 2: Anthranilate <=> N-(5-Phospho-D-ribosyl)anthranilate. N-(5-Phospho-D-ribosyl)anthranilate + Diphosphate <=> Anthranilate + 5-Phospho-alpha-D-ribose 1-diphosphate (R01073, EC 2.4.2.18). Catalysed by anthranilate synthase/phosphoribosyltransferase: trpD.
Step 3: N-(5-Phospho-D-ribosyl)anthranilate <=> 1-(2-Carboxyphenylamino)-1-deoxy-D-ribulose 5-phosphate (R03509, EC 5.3.1.24). Catalysed by indole-3-glycerol phosphate synthase / phosphoribosylanthranilate isomerase: trpC (ECMDS42_1057).
Step 4: 1-(2-Carboxyphenylamino)-1-deoxy-D-ribulose 5-phosphate <=> Indoleglycerol phosphate. 1-(2-Carboxyphenylamino)-1-deoxy-D-ribulose 5-phosphate <=> Indoleglycerol phosphate + CO2 + H2O (R03508, EC 4.1.1.48). Catalysed by indole-3-glycerol phosphate synthase / phosphoribosylanthranilate isomerase: trpC.
Step 5: Indoleglycerol phosphate <=> L-Tryptophan. L-Serine + Indoleglycerol phosphate <=> L-Tryptophan + D-Glyceraldehyde 3-phosphate + H2O (R02722, EC 4.2.1.20). Catalysed by tryptophan synthase alpha chain: trpA (ECMDS42_1055); tryptophan synthase beta chain: trpB (ECMDS42_1056).

[Reaction sequence 12]
Step 1: Acetyl-CoA + Oxaloacetate <=> Citrate. Citrate + CoA <=> Acetyl-CoA + H2O + Oxaloacetate (R00351, EC 2.3.3.1, 2.3.3.5). Catalysed by citrate synthase: gltA (ECMDS42_0570); 2-methylcitrate synthase: prpC (ECMDS42_0255).
Step 2: Citrate <=> cis-Aconitate. Citrate <=> cis-Aconitate + H2O (R01325, EC 4.2.1.3). Catalysed by aconitate hydratase 2 / 2-methylisocitrate dehydratase: acnB (ECMDS42_0109); aconitate hydratase A / 2-methylisocitrate dehydratase: acnA (ECMDS42_1074).
Step 3: cis-Aconitate <=> Isocitrate. Isocitrate <=> cis-Aconitate + H2O (R01900, EC 4.2.1.3). Catalysed by aconitate hydratase 2 / 2-methylisocitrate dehydratase: acnB; aconitate hydratase A / 2-methylisocitrate dehydratase: acnA.
Step 4: Isocitrate <=> Glyoxylate. Isocitrate <=> Succinate + Glyoxylate (R00479, EC 4.1.3.1). Catalysed by isocitrate/methylisocitrate lyase: aceA (ECMDS42_3453).
Step 5: Acetyl-CoA + Glyoxylate <=> (S)-Malate. (S)-Malate + CoA <=> Acetyl-CoA + H2O + Glyoxylate (R00472, EC 2.3.3.9). Catalysed by malate synthase: aceB (ECMDS42_3452).
Step 6: (S)-Malate <=> Oxaloacetate. (S)-Malate + NAD+ <=> Oxaloacetate + NADH + H+ (R00342, EC 1.1.1.37). Catalysed by malate dehydrogenase: mdh (ECMDS42_2700).

[Reaction sequence 13]
Step 1: L-Aspartate <=> 4-Phospho-L-aspartate. ATP + L-Aspartate <=> ADP + 4-Phospho-L-aspartate (R00480, EC 2.7.2.4). Catalysed by aspartate kinase: lysC (ECMDS42_3462); bifunctional aspartokinase / homoserine dehydrogenase 1: thrA (ECMDS42_0002); bifunctional aspartokinase / homoserine dehydrogenase 2: metL (ECMDS42_3378).
Step 2: 4-Phospho-L-aspartate <=> L-Aspartate 4-semialdehyde. L-Aspartate 4-semialdehyde + Orthophosphate + NADP+ <=> 4-Phospho-L-aspartate + NADPH + H+ (R02291, EC 1.2.1.11). Catalysed by aspartate-semialdehyde dehydrogenase: asd (ECMDS42_2878).
Step 3: L-Aspartate 4-semialdehyde <=> L-Homoserine. L-Homoserine + NAD+ <=> L-Aspartate 4-semialdehyde + NADH + H+ (R01773, EC 1.1.1.3). Catalysed by bifunctional aspartokinase / homoserine dehydrogenase 1: thrA; bifunctional aspartokinase / homoserine dehydrogenase 2: metL. Alternatively: L-Homoserine + NADP+ <=> L-Aspartate 4-semialdehyde + NADPH + H+ (R01775, EC 1.1.1.3). Catalysed by bifunctional aspartokinase / homoserine dehydrogenase 1: thrA; bifunctional aspartokinase / homoserine dehydrogenase 2: metL.
Step 4: L-Homoserine <=> O-Phospho-L-homoserine. ATP + L-Homoserine <=> ADP + O-Phospho-L-homoserine (R01771, EC 2.7.1.39). Catalysed by homoserine kinase: thrB (ECMDS42_0003).

This pathway is Biosynthesis of secondary metabolites - Escherichia coli K-12 MDS42.
KEGG pathway ecok01110
Class: Pathway map
